Streptomycin biosynthesis in Salmonella enteritidis PT4 (strain P125109)
Subsystem of Path2Models BMID000000140322, a genome-scale metabolic model of Salmonella enteritidis PT4 (strain P125109). It holds 8 reactions and 14 genes.
The model assigns no subsystems; reactions are grouped by the KEGG pathway of their KEGG reaction, so a group may be only a fragment of its pathway. Arrows are two-way because the pipeline did not curate directions.

1. ATP:D-glucose 6-phosphotransferase (MNXR2720_i), EC 2.7.1.1, 2.7.1.2
   H(+) + beta-D-glucose 6-phosphate(2-) + ADP <-> ATP + D-glucopyranose  (intracellular)
   Genes: SEN2389

2. dTDP-6-deoxy-L-talose:NADP+ 4-oxidoreductase (MNXR19172_i), EC 1.1.1.133, 1.1.1.134
   H(+) + dTDP-4-dehydro-6-deoxy-L-mannose(2-) + NADPH <-> NADP(+) + dTDP-6-deoxy-beta-L-mannose  (intracellular)
   Genes: SEN2092 or MetaCyc_GH9O_932_MONOMER

3. dTDP-4-dehydro-6-deoxy-D-glucose 3,5-epimerase (MNXR20325_i), EC 5.1.3.13
   dTDP-4-dehydro-6-deoxy-L-mannose(2-) <-> dTDP-4-dehydro-6-deoxy-alpha-D-glucose  (intracellular)
   Genes: SEN2090 or MetaCyc_GH9O_934_MONOMER

4. dTDPglucose 4,6-hydro-lyase (MNXR5009_i), EC 4.2.1.46
   H2O + dTDP-4-dehydro-6-deoxy-alpha-D-glucose <-> dTDP-alpha-D-glucose  (intracellular)
   Genes: SEN2093 or SEN3727 or MetaCyc_GH9O_931_MONOMER or MetaCyc_GH9O_4857_MONOMER

5. dTTP:alpha-D-glucose-1-phosphate thymidylyltransferase (MNXR31449_i), EC 2.7.7.24, 2.7.7.33
   H(+) + diphosphate(3-) + dTDP-alpha-D-glucose <-> H(+) + dTTP(3-) + alpha-D-glucose 1-phosphate(2-)  (intracellular)
   Genes: SEN2091 or MetaCyc_GH9O_4858_MONOMER

6. alpha-D-Glucose 1-phosphate 1,6-phosphomutase (MNXR53829_i), EC 5.4.2.2, 5.4.2.5
   beta-D-glucose 6-phosphate(2-) <-> alpha-D-glucose 1-phosphate(2-)  (intracellular)
   Genes: SEN0662

7. 1D-myo-inositol-3-phosphate lyase (isomerizing) (MNXR60386_i), EC 5.5.1.4
   beta-D-glucose 6-phosphate(2-) <-> 1D-myo-inositol 3-phosphate(2-)  (intracellular)

8. 1D-myo-Inositol 3-phosphate phosphohydrolase (MNXR3546_i), EC 3.1.3.25
   H2O + 1D-myo-inositol 3-phosphate(2-) <-> myo-inositol + phosphate  (intracellular)
   Genes: SEN2526 or MetaCyc_GH9O_383_MONOMER